Cardiolipin Biosynthesis CL(18:1(11Z)/22:5(7Z,10Z,13Z,16Z,19Z)/18:1(9Z)/16:1(9Z)) (SMP0028808, PW029685)

Organism: Homo sapiens
Category: Metabolic

Description:
Cardiolipin (CL) is an important component of the inner mitochondrial membrane where it constitutes about 20% of the total lipid composition. It is essential for the optimal function of numerous enzymes that are involved in mitochondrial energy metabolism. (Wikipedia) Cardiolipin biosynthesis occurs mainly in the mitochondria, but there also exists an alternative synthesis route for CDP-diacylglycerol that takes place in the endoplasmic reticulum. This second route may supplement this pathway. All membrane-localized enzymes are coloured dark green in the image. First, dihydroxyacetone phosphate (or glycerone phosphate) from glycolysis is used by the cytosolic enzyme glycerol-3-phosphate dehydrogenase [NAD(+)] to synthesize sn-glycerol 3-phosphate. Second, the mitochondrial outer membrane enzyme glycerol-3-phosphate acyltransferase esterifies an acyl-group to the sn-1 position of sn-glycerol 3-phosphate to form 1-acyl-sn-glycerol 3-phosphate (lysophosphatidic acid or LPA). Third, the enzyme 1-acyl-sn-glycerol-3-phosphate acyltransferase converts LPA into phosphatidic acid (PA or 1,2-diacyl-sn-glycerol 3-phosphate) by esterifying an acyl-group to the sn-2 position of the glycerol backbone. PA is then transferred to the inner mitochondrial membrane to continue cardiolipin synthesis. Fourth, magnesium-dependent phosphatidate cytidylyltransferase catalyzes the conversion of PA into CDP-diacylglycerol. Fifth, CDP-diacylglycerol--glycerol-3-phosphate 3-phosphatidyltransferase synthesizes phosphatidylglycerophosphate (PGP). Sixth, phosphatidylglycerophosphatase and protein-tyrosine phosphatase dephosphorylates PGP to form phosphatidylglycerol (PG). Last, cardiolipin synthase catalyzes the synthesis of cardiolipin by transferring a phosphatidyl group from a second CDP-diacylglycerol to PG. It requires a divalent metal cation cofactor.

Proteins:
Phosphatidate cytidylyltransferase 2 (CDS2, O95674); Cardiolipin synthase (CRLS1, Q9UJA2); CDP-diacylglycerol--glycerol-3-phosphate 3-phosphatidyltransferase, mitochondrial (PGS1, Q32NB8); Glycerol-3-phosphate acyltransferase 1, mitochondrial (GPAM, Q9HCL2); Glycerol-3-phosphate dehydrogenase [NAD(+)], cytoplasmic (GPD1, P21695); Phosphatidylglycerophosphatase and protein-tyrosine phosphatase 1 (PTPMT1, Q8WUK0); 1-acyl-sn-glycerol-3-phosphate acyltransferase epsilon (AGPAT5, Q9NUQ2)

Metabolites:
CDP-DG(18:1(11Z)/22:5(7Z,10Z,13Z,16Z,19Z)); CDP-DG(18:1(9Z)/16:1(9Z)); CL(18:1(11Z)/22:5(7Z,10Z,13Z,16Z,19Z)/18:1(9Z)/16:1(9Z)); Clupanodonoyl-CoA; Coenzyme A; Cytidine monophosphate; Cytidine triphosphate; Dihydroxyacetone phosphate; Glycerol 3-phosphate; Hydrogen Ion; LPA(18:1(11Z)/0:0); NAD; NADH; PA(18:1(11Z)/22:5(7Z,10Z,13Z,16Z,19Z)); PG(18:1(11Z)/22:5(7Z,10Z,13Z,16Z,19Z)); PGP(18:1(11Z)/22:5(7Z,10Z,13Z,16Z,19Z)); Phosphate; Pyrophosphate; Water; cis-Vaccenoyl-CoA

Reactions and transport:
1. NADH + Dihydroxyacetone phosphate + Hydrogen Ion => NAD + Glycerol 3-phosphate; catalyst: Glycerol-3-phosphate dehydrogenase [NAD(+)], cytoplasmic (GPD1)
2. Glycerol 3-phosphate + cis-Vaccenoyl-CoA => Coenzyme A + LPA(18:1(11Z)/0:0); catalyst: Glycerol-3-phosphate acyltransferase 1, mitochondrial (GPAM)
3. Clupanodonoyl-CoA + LPA(18:1(11Z)/0:0) => Coenzyme A + PA(18:1(11Z)/22:5(7Z,10Z,13Z,16Z,19Z)); catalyst: 1-acyl-sn-glycerol-3-phosphate acyltransferase epsilon (AGPAT5)
4. Cytidine triphosphate + PA(18:1(11Z)/22:5(7Z,10Z,13Z,16Z,19Z)) => CDP-DG(18:1(11Z)/22:5(7Z,10Z,13Z,16Z,19Z)) + Pyrophosphate; catalyst: Phosphatidate cytidylyltransferase 2 (CDS2); EC 2.7.7.41
5. CDP-DG(18:1(11Z)/22:5(7Z,10Z,13Z,16Z,19Z)) + Glycerol 3-phosphate => Cytidine monophosphate + PGP(18:1(11Z)/22:5(7Z,10Z,13Z,16Z,19Z)); catalyst: CDP-diacylglycerol--glycerol-3-phosphate 3-phosphatidyltransferase, mitochondrial (PGS1); EC 2.7.8.5
6. Water + PGP(18:1(11Z)/22:5(7Z,10Z,13Z,16Z,19Z)) => Phosphate + PG(18:1(11Z)/22:5(7Z,10Z,13Z,16Z,19Z)); catalyst: Phosphatidylglycerophosphatase and protein-tyrosine phosphatase 1 (PTPMT1)
7. CDP-DG(18:1(9Z)/16:1(9Z)) + PG(18:1(11Z)/22:5(7Z,10Z,13Z,16Z,19Z)) => Cytidine monophosphate + CL(18:1(11Z)/22:5(7Z,10Z,13Z,16Z,19Z)/18:1(9Z)/16:1(9Z)); catalyst: Cardiolipin synthase (CRLS1)

Linked pathways:
Glycolysis via Dihydroxyacetone phosphate

References:
PMID 16678169, PMID 21173190, PMID 22409430, PMID 18238778, PMID 16460752, PMID 24549054, PMID 7772607, PMID 14702039, PMID 17974005